Results_151012_glucose_0.25_iMM904_NADcorrected_1127_FTHFLm_g_m_n_c (tlawrence3/Tasmanian-Devil): Sterol Biosynthesis
Organism: Saccharomyces cerevisiae S288C
7 reactions and 5 genes.
The model file names no subsystems; reactions are grouped by the subsystem or pathway that their identifiers have in BiGG, VMH, KEGG or MetaCyc, so a group may be only a fragment of its pathway.

1. Hydroxymethylglutaryl CoA reductase, EC 1.1.1.34
   Coenzyme_A + R Mevalonate <=> Hydroxymethylglutaryl_CoA  (cytosol)
   Genes: HMG2 [YLR450W] or HMG1 [YML075C]

2. Mevalonate kinase  atp, EC 2.7.1.36
   R Mevalonate => R 5 Phosphomevalonate  (cytosol)
   Genes: ERG12 [YMR208W]

3. Phosphomevalonate kinase, EC 2.7.4.2
   R 5 Phosphomevalonate => R 5 Diphosphomevalonate  (cytosol)
   Genes: ERG8 [YMR220W]

4. Diphosphomevalonate decarboxylase, EC 4.1.1.33
   R 5 Diphosphomevalonate => CO2 + Isopentenyl_diphosphate  (cytosol)
   Genes: MVD1 [YNR043W]

5. Mevalonate kinase  ctp, EC 2.7.1.36
   R Mevalonate => R 5 Phosphomevalonate  (cytosol)
   Genes: ERG12 [YMR208W]

6. Mevalonate kinase  gtp, EC 2.7.1.36
   R Mevalonate => R 5 Phosphomevalonate  (cytosol)
   Genes: ERG12 [YMR208W]

7. Mevalonate kinase  utp, EC 2.7.1.36
   R Mevalonate => R 5 Phosphomevalonate  (cytosol)
   Genes: ERG12 [YMR208W]